One subsystem of AGORA 1.03 Sutterella wadsworthensis 3_1_45B, a genome-scale metabolic model of Sutterella wadsworthensis 3_1_45B: 8 reactions and 6 genes.

1. 5aizc decarboxylase
   5-amino-1-(5-phospho-D-ribosyl)imidazole-4-carboxylate + H+ -> 5-amino-1-(5-phospho-D-ribosyl)imidazole + CO2  (cytosol)
   Genes: 742821.3.peg.2217 and 742821.3.peg.2218

2. Adenosine Deaminase, EC 3.5.4.4
   Adenosine + H2O + H+ -> Inosine + Ammonium  (cytosol)
   Genes: 742821.3.peg.1665

3. adenosine hydrolase, EC 3.2.2.1, 3.2.2.7, 3.2.2.8
   Adenosine + H2O -> Adenine + D-ribose  (cytosol)
   Genes: 742821.3.peg.707

4. R06605 (unclear reaction, KEGG)
   5-Hydroxy-2-oxo-4-ureido-2,5-dihydro-1H-imidazole-5-carboxylate + H+ -> (R)-Allantoin + CO2  (cytosol)

5. 2-oxo-4-hydroxy-4-carboxy-5-ureidoimidazoline decarboxylase
   5-Hydroxy-2-oxo-4-ureido-2,5-dihydro-1H-imidazole-5-carboxylate + H+ -> Allantoin + CO2  (cytosol)

6. allantoinase, EC 3.5.2.5
   Allantoin + H2O -> allantoate + H+  (cytosol)
   Genes: 742821.3.peg.2233

7. RE3352C
   5-Hydroxyisourate + H2O <-> Allantoin + CO2  (cytosol)

8. 5-Nucleotidase (IMP), EC 3.1.3.5, 3.1.3.99
   H2O + IMP -> Inosine + phosphate  (cytosol)
   Genes: 742821.3.peg.281

Genes: 742821.3.peg.2217, 742821.3.peg.2218, 742821.3.peg.1665, 742821.3.peg.707, 742821.3.peg.2233, 742821.3.peg.281

Subsystem: Purine catabolism